diethylphosphate degradation in an organism or community that the file does not name
Subsystem of ecoli_k12_genome (kshitijtandon/fisabio-gapseq-workshop), a genome-scale metabolic model of an organism or community that the file does not name. It holds 5 reactions and 6 genes.

1. Glycerone phosphate phosphohydrolase (alkaline optimum), EC 3.1.3.2
   H2O + Glycerone-phosphate -> Phosphate + Glycerone  (cytosol)
   Genes: NP_414917.2 or NP_415500.1 or NP_415522.1 or NP_416280.1 or NP_417224.1 or NP_418479.1
   KEGG R01010; MetaNetX MNXR95764

2. thiamin monophosphate phosphohydrolase, EC 3.1.3.2
   H2O + Thiamine phosphate -> Phosphate + Thiamin  (cytosol)
   Genes: NP_414917.2 or NP_415500.1 or NP_415522.1 or NP_416280.1 or NP_417224.1 or NP_418479.1
   KEGG R02135; MetaNetX MNXR104823

3. 4-Nitrophenyl phosphate phosphohydrolase, EC 3.1.3.2
   H2O + 4-Nitrophenyl phosphate -> Phosphate + PNP  (cytosol)
   Genes: NP_414917.2 or NP_415500.1 or NP_415522.1 or NP_416280.1 or NP_417224.1 or NP_418479.1
   KEGG R03024; MetaNetX MNXR107896

4. 2-Amino-4-hydroxy-6-(erythro-1,2,3-trihydroxypropyl) dihydropteridine triphosphate phosphohydrolase (alkaline optimum), EC 3.1.3.2, 3.1.3.1
   3 H2O + 7,8-Dihydroneopterin 3'-triphosphate -> 3 Phosphate + 2 H+ + Dihydroneopterin  (cytosol)
   Genes: NP_414917.2 or NP_415500.1 or NP_415522.1 or NP_416280.1 or NP_417224.1 or NP_418479.1
   MetaNetX MNXR95665

5. alkaline phosphatase, EC 3.1.3.2, 3.1.3.1
   H2O + ethylphosphate -> Phosphate + Ethanol  (cytosol)
   Genes: NP_414917.2 or NP_415500.1 or NP_415522.1 or NP_416280.1 or NP_417224.1 or NP_418479.1